Reactions with no subsystem in an organism or community that the file does not name (part 4 of 4)
Subsystem of SR_LR_Cellulose (itsamit/BovineGut), a genome-scale metabolic model of an organism or community that the file does not name. It holds 724 reactions and 411 genes.

568. O3 acetyl L serine thiosulfate 2 amino 2 carboxyethyltransferase reducing L cysteine forming, EC 2.5.1.47, 2.5.1.49
   H2S2O3 + O-Acetyl-L-serine + trdrd => Acetate + Sulfite + H+ + L-Cysteine + trdox  (c0lr)
   Genes: fig|6666666.1104740.peg.563

569. rxn02687, EC 1.1.1.379, 1.2.1.-
   (R)-Mandelate + NAD <=> Benzoylformate + NADH + H+  (c0lr)
   Genes: fig|6666666.1104740.peg.1033

570. ATP sedoheptulose 1 phosphotransferase, EC 2.7.1.3
   Volemulose + ATP <=> Sedoheptulose 1-phosphate + ADP  (c0lr)
   Genes: fig|6666666.1104740.peg.2191

571. reduced riboflavin NAD plus oxidoreductase, EC 1.5.1.30, 1.5.1.41
   Riboflavin + NADH + 2 H+ <=> Reduced riboflavin + NAD  (c0lr)
   Genes: fig|6666666.1104740.peg.121

572. NAD kinase (dTTP), EC 2.7.1.23
   TTP + NAD <=> dTDP + NADP + H+  (c0lr)
   Genes: fig|6666666.1104740.peg.1948

573. methionyl aminopeptidase
   gly-pro-L + H2O => L-Proline + Glycine  (c0lr)
   Genes: fig|6666666.1104740.peg.2028 or fig|6666666.1104740.peg.117

574. lactate oxidation, EC 1.1.2.3
   L-Lactate + Ubiquinone-8 => Ubiquinol-8 + Pyruvate  (c0lr)
   Genes: fig|6666666.1104740.peg.2034 or fig|6666666.1104740.peg.1623

575. pyruvate ferredoxin oxidoreductase, EC 1.2.7.1
   CO2 + Acetyl-CoA + H+ + Reducedferredoxin <=> CoA + Pyruvate + Oxidizedferredoxin  (c0lr)

576. 2-oxoglutarate synthase (rev), EC 1.2.7.3
   CO2 + H+ + Succinyl-CoA + Reducedferredoxin <=> CoA + 2-Oxoglutarate + Oxidizedferredoxin  (c0lr)

577. isopentadecanoyl-Diacylglycerol kinase, EC 2.7.1.107
   1,2-Diisopentadecanoyl-sn-glycerol + ATP <=> 1,2-diisopentadecanoyl-sn-glycerol 3-phosphate + ADP  (c0lr)
   Genes: fig|6666666.1104740.peg.822

578. isopentadecanoyl-phosphatidate cytidylyltransferase, EC 2.7.7.41
   CTP + 1,2-diisopentadecanoyl-sn-glycerol 3-phosphate <=> PPi + H+ + CDP-1,2-diisopentadecanoylglycerol  (c0lr)
   Genes: fig|6666666.1104740.peg.1240

579. isopentadecanoyl-CDPdiacylglycerol-serine O-phosphatidyltransferase, EC 2.7.8.8
   L-Serine + CDP-1,2-diisopentadecanoylglycerol => CMP + 2 H+ + Diisopentadecanoylphosphatidylserine  (c0lr)
   Genes: fig|6666666.1104740.peg.1845

580. isopentadecanoyl-phosphatidylserine decarboxylase, EC 4.1.1.65
   Diisopentadecanoylphosphatidylserine + 2 H+ <=> Diisopentadecanoylphosphatidylethanolamine + CO2  (c0lr)
   Genes: fig|6666666.1104740.peg.1846

581. Biuret amidohydrolase, EC 3.5.1.84
   Biuret + H2O + H+ <=> Urea + CO2 + NH3  (c0lr)
   Genes: fig|6666666.1104740.peg.1867 or fig|6666666.1104740.peg.1829

582. diacylglycerol kinase (n-C18:1), EC 2.7.1.107
   1,2-Diacyl-sn-glycerol dioctadec-11-enoyl + ATP <=> 1,2-dioctadec-11-enoyl-sn-glycerol 3-phosphate + ADP  (c0lr)
   Genes: fig|6666666.1104740.peg.822

583. CDP-diacylglycerol synthetase (n-C18:1), EC 2.7.7.41
   CTP + 1,2-dioctadec-11-enoyl-sn-glycerol 3-phosphate <=> PPi + H+ + CDP-1,2-dioctadec-11-enoylglycerol  (c0lr)
   Genes: fig|6666666.1104740.peg.1240

584. Phosphatidylserine syntase (n-C18:1), EC 2.7.8.8
   L-Serine + CDP-1,2-dioctadec-11-enoylglycerol => phosphatidylserine dioctadec-11-enoyl + CMP + 2 H+  (c0lr)
   Genes: fig|6666666.1104740.peg.1845

585. Phosphatidylserine decarboxylase (n-C18:1), EC 4.1.1.65
   2 H+ + phosphatidylserine dioctadec-11-enoyl <=> phosphatidylethanolamine dioctadec-11-enoyl + CO2  (c0lr)
   Genes: fig|6666666.1104740.peg.1846

586. diacylglycerol kinase (n-C16:0), EC 2.7.1.107
   1,2-Diacyl-sn-glycerol dihexadecanoyl + ATP <=> 1,2-dihexadecanoyl-sn-glycerol 3-phosphate + ADP  (c0lr)
   Genes: fig|6666666.1104740.peg.822

587. CDP-diacylglycerol synthetase (n-C16:0), EC 2.7.7.41
   CTP + 1,2-dihexadecanoyl-sn-glycerol 3-phosphate <=> PPi + H+ + CDP-1,2-dihexadecanoylglycerol  (c0lr)
   Genes: fig|6666666.1104740.peg.1240

588. Phosphatidylserine syntase (n-C16:0), EC 2.7.8.8
   L-Serine + CDP-1,2-dihexadecanoylglycerol => CMP + 2 H+ + phosphatidylserine dihexadecanoyl  (c0lr)
   Genes: fig|6666666.1104740.peg.1845

589. Phosphatidylserine decarboxylase (n-C16:0), EC 4.1.1.65
   phosphatidylserine dihexadecanoyl + 2 H+ <=> phosphatidylethanolamine dihexadecanoyl + CO2  (c0lr)
   Genes: fig|6666666.1104740.peg.1846

590. isopentadecanoyl-lipoteichoic acid synthesis (n=24), unlinked, D-alanine substituted
   Isopentadecanoyllipoteichoic acid (n=24), linked, unsubstituted + 24 ATP + 24 D-Alanine => Isopentadecanoyllipoteichoic acid (n=24), linked, D-alanine substituted + 24 PPi + 24 AMP + 48 H+  (c0lr)
   Genes: fig|6666666.1104740.peg.1780

591. 14-methyl-trans-pentadec-2-enoyl-ACP:NAD+ oxidoreductase (A-specific), EC 1.3.1.0
   14-methyl-trans-pentadec-2-enoyl-ACP + NADH + H+ => 14-methyl-pentadecanoyl-ACP + NAD  (c0lr)
   Genes: fig|6666666.1104740.peg.1453

592. Undecaprenyl-diphospho-N-acetylmuramoyl-(N-acetylglucosamine)-, EC 6.3.1.2
   Undecaprenyl-diphospho-N-acetylmuramoyl-(N-acetylglucosamine)-L-alanyl-D-glutamyl-L-lysyl-D-alanyl-D-alanine + ATP + NH3 => Undecaprenyl-diphospho-N-acetylmuramoyl-(N-acetylglucosamine)-L-alanyl-D-glutaminyl-L-lysyl-D-alanyl-D-alanine + ADP + Phosphate + H+  (c0lr)
   Genes: fig|6666666.1104740.peg.2209

593. 10-methyl-trans-undec-2-enoyl-ACP:NAD+ oxidoreductase (A-specific), EC 1.3.1.0
   10-methyl-trans-undec-2-enoyl-ACP + NADH + H+ => 10-methyl-undecanoyl-ACP + NAD  (c0lr)
   Genes: fig|6666666.1104740.peg.1453

594. 10-methyl-undecanoyl-ACP:malonyl-[acyl-carrier-protein] C-acyltransferase (decarboxylating), EC 2.3.1.0
   Malonyl-acyl-carrierprotein- + 10-methyl-undecanoyl-ACP => 12-methyl-3-oxo-tridecanoyl-ACP + CO2 + ACP  (c0lr)
   Genes: (fig|6666666.1104740.peg.1463 or fig|6666666.1104740.peg.491) and (fig|6666666.1104740.peg.1459)

595. 6-methyl-trans-hept-2-enoyl-ACP:NAD+ oxidoreductase (A-specific), EC 1.3.1.0
   6-methyl-trans-hept-2-enoyl-ACP + NADH + H+ => NAD + 6-methyl-heptanoyl-ACP  (c0lr)
   Genes: fig|6666666.1104740.peg.1453

596. 6-methyl-heptanoyl-ACP:malonyl-[acyl-carrier-protein] C-acyltransferase (decarboxylating), EC 2.3.1.0
   6-methyl-heptanoyl-ACP + Malonyl-acyl-carrierprotein- => 8-methyl-3-oxo-nonanoyl-ACP + CO2 + ACP  (c0lr)
   Genes: (fig|6666666.1104740.peg.1459) and (fig|6666666.1104740.peg.1463 or fig|6666666.1104740.peg.491)

597. guanylate kinase (GMP:dATP)
   dATP + H+ + GMP <=> dADP + GDP  (c0lr)
   Genes: fig|6666666.1104740.peg.900

598. rxn03282, EC 1.1.1.1
   5beta-Cholestane-3alpha,7alpha,26-triol + NAD <=> 3alpha,7alpha-Dihydroxy-5beta-cholestan-26-al + NADH + H+  (c0lr)
   Genes: fig|6666666.1104740.peg.1532 or fig|6666666.1104740.peg.721 or fig|6666666.1104740.peg.1872

599. Isomaltose 6-alpha-D-glucanohydrolase, EC 3.2.1.10
   Brachiose + H2O => 2 D-Glucose  (c0lr)
   Genes: fig|6666666.1104740.peg.168

600. RNA transcription
   => RNA transcription  (c0lr)
   Genes: (fig|6666666.1104740.peg.2162) and unknown genes and (fig|6666666.1104740.peg.549) and unknown gene and (fig|6666666.1104740.peg.550) and (fig|6666666.1104740.peg.1592) and unknown gene and (fig|6666666.1104740.peg.882) and (fig|6666666.1104740.peg.2161) and (fig|6666666.1104740.peg.816) and (fig|6666666.1104740.peg.1137) and (fig|6666666.1104740.peg.596)

601. Lysophospholipase L1 (2-acylglycerophosphotidate, n-C14:1) (periplasm), EC 3.1.1.5
   1-tetradec-7-enoyl-sn-glycerol 3-phosphate + H2O => tetradecenoate + 2 H+ + Glycerol-3-phosphate  (c0lr)
   Genes: fig|6666666.1104740.peg.1607

602. N-Methylhexanamide amidohydrolase, EC 3.5.1.39
   N-Methylhexanamide + H2O <=> Methanamine + Hexanoate  (c0lr)
   Genes: fig|6666666.1104740.peg.1851

603. alpha-D-Hexose 1-phosphate 1,6-phosphomutase, EC 5.4.2.2
   alpha-D-Hexose 1-phosphate <=> alpha-D-Hexose 6-phosphate  (c0lr)
   Genes: fig|6666666.1104740.peg.331

604. isotetradecanoyl-lipoteichoic acid synthesis (n=24), unlinked, D-alanine substituted
   Isotetradecanoyllipoteichoic acid (n=24), linked, unsubstituted + 24 ATP + 24 D-Alanine => Isotetradecanoyllipoteichoic acid (n=24), linked, D-alanine substituted + 24 PPi + 24 AMP + 48 H+  (c0lr)
   Genes: fig|6666666.1104740.peg.1780

605. aminopeptidase, EC 3.4.13.18
   Ala-Leu + H2O => L-Leucine + L-Alanine  (c0lr)
   Genes: fig|6666666.1104740.peg.2028 or fig|6666666.1104740.peg.117

606. Secondary_alcohol:NAD+ oxidoreductase, EC 1.1.1.1
   Secondary alcohol + NAD <=> Ketone + NADH + H+  (c0lr)
   Genes: fig|6666666.1104740.peg.721 or fig|6666666.1104740.peg.1872 or fig|6666666.1104740.peg.1532

607. Protein biosynthesis
   => Protein biosynthesis  (c0lr)
   Genes: (fig|6666666.1104740.peg.1599) and (fig|6666666.1104740.peg.888) and (fig|6666666.1104740.peg.1291) and (fig|6666666.1104740.peg.826) and (fig|6666666.1104740.peg.22) and (fig|6666666.1104740.peg.1600) and (fig|6666666.1104740.peg.529) and (fig|6666666.1104740.peg.804) and (fig|6666666.1104740.peg.1591) and (fig|6666666.1104740.peg.586) and unknown gene and (fig|6666666.1104740.peg.1578) and (fig|6666666.1104740.peg.877) and (fig|6666666.1104740.peg.1992) and (fig|6666666.1104740.peg.538) and (fig|6666666.1104740.peg.1571) and (fig|6666666.1104740.peg.1068) and (fig|6666666.1104740.peg.2221) and (fig|6666666.1104740.peg.1567) and (fig|6666666.1104740.peg.1569) and (fig|6666666.1104740.peg.1568) and (fig|6666666.1104740.peg.1022) and (fig|6666666.1104740.peg.517) and (fig|6666666.1104740.peg.1581) and (fig|6666666.1104740.peg.2140) and (fig|6666666.1104740.peg.1584) and (fig|6666666.1104740.peg.1566) and (fig|6666666.1104740.peg.852) and (fig|6666666.1104740.peg.1494) and (fig|6666666.1104740.peg.1570) and (fig|6666666.1104740.peg.1576) and (fig|6666666.1104740.peg.588) and (fig|6666666.1104740.peg.2042) and (fig|6666666.1104740.peg.2222) and (fig|6666666.1104740.peg.314) and (fig|6666666.1104740.peg.274) and (fig|6666666.1104740.peg.518) and (fig|6666666.1104740.peg.1573) and (fig|6666666.1104740.peg.1183) and (fig|6666666.1104740.peg.896) and (fig|6666666.1104740.peg.2199 or fig|6666666.1104740.peg.522) and (fig|6666666.1104740.peg.1574) and (fig|6666666.1104740.peg.806) and unknown gene and (fig|6666666.1104740.peg.1184) and (fig|6666666.1104740.peg.807) and (fig|6666666.1104740.peg.1208) and (fig|6666666.1104740.peg.1593) and (fig|6666666.1104740.peg.1580) and (fig|6666666.1104740.peg.818) and (fig|6666666.1104740.peg.21) and (fig|6666666.1104740.peg.1577) and (fig|6666666.1104740.peg.398) and (fig|6666666.1104740.peg.1446) and (fig|6666666.1104740.peg.1079) and (fig|6666666.1104740.peg.580) and (fig|6666666.1104740.peg.1066) and (fig|6666666.1104740.peg.1582) and (fig|6666666.1104740.peg.1572) and (fig|6666666.1104740.peg.1585) and (fig|6666666.1104740.peg.1069) and unknown gene and (fig|6666666.1104740.peg.2165) and (fig|6666666.1104740.peg.812) and (fig|6666666.1104740.peg.279) and (fig|6666666.1104740.peg.528) and (fig|6666666.1104740.peg.1590) and (fig|6666666.1104740.peg.853) and (fig|6666666.1104740.peg.2166) and (fig|6666666.1104740.peg.819) and (fig|6666666.1104740.peg.1182) and (fig|6666666.1104740.peg.2048 or fig|6666666.1104740.peg.2047) and (fig|6666666.1104740.peg.1583) and (fig|6666666.1104740.peg.1589) and (fig|6666666.1104740.peg.1575) and (fig|6666666.1104740.peg.1579) and unknown gene

608. isohexadecanoyl-Diacylglycerol kinase, EC 2.7.1.107
   1,2-Diisohexadecanoyl-sn-glycerol + ATP <=> ADP + 1,2-diisohexadecanoyl-sn-glycerol 3-phosphate  (c0lr)
   Genes: fig|6666666.1104740.peg.822

609. isohexadecanoyl-phosphatidate cytidylyltransferase, EC 2.7.7.41
   1,2-diisohexadecanoyl-sn-glycerol 3-phosphate + CTP <=> PPi + H+ + CDP-1,2-diisohexadecanoylglycerol  (c0lr)
   Genes: fig|6666666.1104740.peg.1240

610. isohexadecanoyl-CDPdiacylglycerol-serine O-phosphatidyltransferase, EC 2.7.8.8
   L-Serine + CDP-1,2-diisohexadecanoylglycerol => Diisohexadecanoylphosphatidylserine + CMP + 2 H+  (c0lr)
   Genes: fig|6666666.1104740.peg.1845

611. isohexadecanoyl-phosphatidylserine decarboxylase, EC 4.1.1.65
   2 H+ + Diisohexadecanoylphosphatidylserine <=> Diisohexadecanoylphosphatidylethanolamine + CO2  (c0lr)
   Genes: fig|6666666.1104740.peg.1846

612. Lysophospholipase L2 (2-acylglycerophosphoglycerol, n-C14:1), EC 3.1.1.5
   2-Acyl-sn-glycero-3-phosphoglycerol tetradec-7-enoyl + H2O => H+ + Glycerophosphoglycerol + tetradecenoate  (c0lr)
   Genes: fig|6666666.1104740.peg.1607

613. palmitoyl-lipoteichoic acid synthesis (n=24), unlinked, D-alanine substituted
   Palmitoyllipoteichoic acid (n=24), linked, unsubstituted + 24 ATP + 24 D-Alanine => Palmitoyllipoteichoic acid (n=24), linked, D-alanine substituted + 24 PPi + 24 AMP + 48 H+  (c0lr)
   Genes: fig|6666666.1104740.peg.1780

614. isohexadecanoyl-lipoteichoic acid synthesis (n=24), unlinked, D-alanine substituted
   Isohexadecanoyllipoteichoic acid (n=24), linked, unsubstituted + 24 ATP + 24 D-Alanine => Isohexadecanoyllipoteichoic acid (n=24), linked, D-alanine substituted + 24 PPi + 24 AMP + 48 H+  (c0lr)
   Genes: fig|6666666.1104740.peg.1780

615. Maltodextrin glucosidase (dextrin)
   Dextrin + 5 H2O => 6 D-Glucose  (c0lr)
   Genes: fig|6666666.1104740.peg.168

616. UDPglucosamine 4-epimerase, EC 5.1.3.16
   UDP-glucosamine <=> UDP-galactosamine  (c0lr)
   Genes: fig|6666666.1104740.peg.4

617. Arbutin 6-phosphate glucohydrolase, EC 3.2.1.86
   H2O + Arbutin-6P <=> D-glucose-6-phosphate + Quinol  (c0lr)
   Genes: fig|6666666.1104740.peg.175 or fig|6666666.1104740.peg.371 or fig|6666666.1104740.peg.407 or fig|6666666.1104740.peg.1760

618. 6 phospho beta glucosidase
   H2O + Salicin-6P => D-glucose-6-phosphate + Saligenin  (c0lr)
   Genes: fig|6666666.1104740.peg.1760 or fig|6666666.1104740.peg.407 or fig|6666666.1104740.peg.371 or fig|6666666.1104740.peg.175

619. 3-Oxooctodecanoyl-ACP:malonyl-[acyl-carrier-protein] C-acyltransferase (decarboxylating), EC 2.3.1.0
   hexadecanoyl-acp + Malonyl-acyl-carrierprotein- => 3-Oxooctodecanoyl-ACP + CO2 + ACP  (c0lr)
   Genes: (fig|6666666.1104740.peg.491 or fig|6666666.1104740.peg.1463) and (fig|6666666.1104740.peg.1459)

620. rxn04132
   5-Hydroxyisourate + H2O => CO2 + H+ + (R)-Allantoin  (c0lr)
   Genes: unknown gene

621. ATP:viomycin O-phosphotransferase, EC 2.7.1.103
   Viomycin + ATP <=> O-Phosphoviomycin + ADP + H+  (c0lr)
   Genes: fig|6666666.1104740.peg.822

622. anteisopentadecanoyl-Diacylglycerol kinase, EC 2.7.1.107
   1,2-Dianteisopentadecanoyl-sn-glycerol + ATP <=> ADP + 1,2-dianteisopentadecanoyl-sn-glycerol 3-phosphate  (c0lr)
   Genes: fig|6666666.1104740.peg.822

623. anteisopentadecanoyl-phosphatidate cytidylyltransferase, EC 2.7.7.41
   1,2-dianteisopentadecanoyl-sn-glycerol 3-phosphate + CTP <=> PPi + H+ + CDP-1,2-dianteisopentadecanoylglycerol  (c0lr)
   Genes: fig|6666666.1104740.peg.1240

624. anteisopentadecanoyl-CDPdiacylglycerol-serine O-phosphatidyltransferase, EC 2.7.8.8
   CDP-1,2-dianteisopentadecanoylglycerol + L-Serine => Dianteisopentadecanoylphosphatidylserine + CMP + 2 H+  (c0lr)
   Genes: fig|6666666.1104740.peg.1845

625. anteisopentadecanoyl-phosphatidylserine decarboxylase, EC 4.1.1.65
   2 H+ + Dianteisopentadecanoylphosphatidylserine <=> Dianteisopentadecanoylphosphatidylethanolamine + CO2  (c0lr)
   Genes: fig|6666666.1104740.peg.1846

626. anteisopentadecanoyl-lipoteichoic acid synthesis (n=24), unlinked, D-alanine substituted
   Anteisopentadecanoyllipoteichoic acid (n=24), linked, unsubstituted + 24 ATP + 24 D-Alanine => Anteisopentadecanoyllipoteichoic acid (n=24), linked, D-alanine substituted + 24 PPi + 24 AMP + 47 H+  (c0lr)
   Genes: fig|6666666.1104740.peg.1780

627. Se-Adenosylselenohomocysteine hydrolase, EC 3.3.1.1
   Se-Adenosylselenohomocysteine + H2O <=> Selenohomocysteine + Adenosine  (c0lr)
   Genes: fig|6666666.1104740.peg.1889 or fig|6666666.1104740.peg.2172

628. Lysophospholipase L2 (2-acylglycerophosphoethanolamine, n-C14:1), EC 3.1.1.5
   2-Acyl-sn-glycero-3-phosphoethanolamine tetradec-7-enoyl + H2O => H+ + Glycerophosphoethanolamine + tetradecenoate  (c0lr)
   Genes: fig|6666666.1104740.peg.1607

629. ATP:protein-L-histidine N(pi)-phosphotransferase, EC 2.7.13.1
   Protein histidine + ATP <=> Protein N-pros-phosphohistidine + ADP + H+  (c0lr)
   Genes: fig|6666666.1104740.peg.1478 or fig|6666666.1104740.peg.533

630. rxn06750, EC 2.4.99.8
   CMP-N-acetylneuraminate + GM2 <=> GD2 + CMP + H+  (c0lr)
   Genes: fig|6666666.1104740.peg.124

631. 4-methyl-trans-pent-2-enoyl-ACP:NAD+ oxidoreductase (A-specific), EC 1.3.1.0
   4-methyl-trans-pent-2-enoyl-ACP + NADH + H+ => NAD + 4-methyl-pentanoyl-ACP  (c0lr)
   Genes: fig|6666666.1104740.peg.1453

632. 4-methyl-pentanoyl-ACP:malonyl-[acyl-carrier-protein] C-acyltransferase (decarboxylating), EC 2.3.1.0
   4-methyl-pentanoyl-ACP + Malonyl-acyl-carrierprotein- => 6-methyl-3-oxo-heptanoyl-ACP + CO2 + ACP  (c0lr)
   Genes: (fig|6666666.1104740.peg.1463 or fig|6666666.1104740.peg.491) and (fig|6666666.1104740.peg.1459)

633. 12-methyl-trans-tridec-2-enoyl-ACP:NAD+ oxidoreductase (A-specific), EC 1.3.1.0
   12-methyl-trans-tridec-2-enoyl-ACP + NADH + H+ => NAD + 12-methyl-tridecanoyl-ACP  (c0lr)
   Genes: fig|6666666.1104740.peg.1453

634. 12-methyl-tridecanoyl-ACP:malonyl-[acyl-carrier-protein] C-acyltransferase (decarboxylating), EC 2.3.1.0
   12-methyl-tridecanoyl-ACP + Malonyl-acyl-carrierprotein- => 14-methyl-3-oxo-pentadecanoyl-ACP + CO2 + ACP  (c0lr)
   Genes: (fig|6666666.1104740.peg.1463 or fig|6666666.1104740.peg.491) and (fig|6666666.1104740.peg.1459)

635. [Protein]-L-serine epimerase, EC 5.1.1.16
   Protein serine <=> [Protein]-D-serine  (c0lr)
   Genes: fig|6666666.1104740.peg.1320

636. ADP:D-ribose-5-phosphate adenylyltransferase, EC 2.7.7.35
   ADP + ribose-5-phosphate <=> Phosphate + ADPribose  (c0lr)
   Genes: fig|6666666.1104740.peg.684

637. CMP N acetylneuraminate alpha N acetylneuraminyl 2 3 beta D galactoside alpha 2 8 N acetylneuraminyltransferase, EC 2.4.99.8
   alpha-N-Acetylneuraminyl-2,3-beta-D-galactosyl-R + CMP-N-acetylneuraminate <=> alpha-N-Acetylneuraminyl-2,8-alpha-N-acetylneuraminyl-2,3-beta-D- galactosyl-R + CMP + H+  (c0lr)
   Genes: fig|6666666.1104740.peg.124

638. Lysophospholipase L1 (2-acylglycerophosphoethanolamine, n-C18:0) (periplasm), EC 3.1.1.5
   H2O + H+ + L-2-Lysophosphatidylethanolamine => Glycerophosphoethanolamine + ocdca  (c0lr)
   Genes: fig|6666666.1104740.peg.1607

639. S-Methyl-3-phospho-1-thio-D-glycerate phosphohydrolase, EC 3.1.3.14
   S-Methyl-3-phospho-1-thio-D-glycerate + H2O <=> S-Methyl-1-thio-D-glycerate + Phosphate + H+  (c0lr)
   Genes: fig|6666666.1104740.peg.1502

640. Lysolecithin 2,3-acylmutase, EC 5.4.1.1
   3-Lysolecithin <=> 2-Lysolecithin  (c0lr)
   Genes: fig|6666666.1104740.peg.989 or fig|6666666.1104740.peg.2071

641. Lysophospholipase L2 (2-acylglycerophosphotidate, n-C14:1), EC 3.1.1.5
   2-tetradec-7-enoyl-sn-glycerol 3-phosphate + H2O => 2 H+ + Glycerol-3-phosphate + tetradecenoate  (c0lr)
   Genes: fig|6666666.1104740.peg.1607

642. diacylglycerol kinase (n-C12:0), EC 2.7.1.107
   1,2-Diacyl-sn-glycerol didodecanoyl + ATP <=> ADP + 1,2-didodecanoyl-sn-glycerol 3-phosphate  (c0lr)
   Genes: fig|6666666.1104740.peg.822

643. CDP-diacylglycerol synthetase (n-C12:0), EC 2.7.7.41
   1,2-didodecanoyl-sn-glycerol 3-phosphate + CTP <=> CDP-1,2-didodecanoylglycerol + PPi + H+  (c0lr)
   Genes: fig|6666666.1104740.peg.1240

644. Phosphatidylserine syntase (n-C12:0), EC 2.7.8.8
   L-Serine + CDP-1,2-didodecanoylglycerol => CMP + 2 H+ + phosphatidylserine didodecanoyl  (c0lr)
   Genes: fig|6666666.1104740.peg.1845

645. Phosphatidylserine decarboxylase (n-C12:0), EC 4.1.1.65
   phosphatidylserine didodecanoyl + 2 H+ <=> phosphatidylethanolamine didodecanoyl + CO2  (c0lr)
   Genes: fig|6666666.1104740.peg.1846

646. glucosyltransferase III (LPS core synthesis)
   glucosyl-galactosyl-glucosyl-inner core oligosaccharide lipid A + UDP-glucose <=> glucosyl-glucosyl-galactosyl-glucosyl-inner core oligosaccharide lipid A + UDP  (c0lr)
   Genes: fig|6666666.1104740.peg.352

647. 6 phospho beta D glucosyl 1 4 D glucose 6 phosphoglucohydrolase, EC 3.2.1.86
   cellobiose 6-phoshate + H2O => D-Glucose + D-glucose-6-phosphate  (c0lr)
   Genes: fig|6666666.1104740.peg.175 or fig|6666666.1104740.peg.407 or fig|6666666.1104740.peg.371 or fig|6666666.1104740.peg.1760 or fig|6666666.1104740.peg.175 or fig|6666666.1104740.peg.407 or fig|6666666.1104740.peg.371 or fig|6666666.1104740.peg.1760

648. 8-methyl-trans-non-2-enoyl-ACP:NAD+ oxidoreductase (A-specific), EC 1.3.1.0
   8-methyl-trans-non-2-enoyl-ACP + NADH + H+ => 8-methyl-nonanoyl-ACP + NAD  (c0lr)
   Genes: fig|6666666.1104740.peg.1453

649. 8-methyl-nonanoyl-ACP:malonyl-[acyl-carrier-protein] C-acyltransferase (decarboxylating), EC 2.3.1.0
   Malonyl-acyl-carrierprotein- + 8-methyl-nonanoyl-ACP => 10-methyl-3-oxo-undecanoyl-ACP + CO2 + ACP  (c0lr)
   Genes: (fig|6666666.1104740.peg.1459) and (fig|6666666.1104740.peg.491 or fig|6666666.1104740.peg.1463)

650. Undecaprenyl-diphospho-N-acetylmuramoyl-(N-acetylglucosamine)-, EC 6.3.1.2
   ATP + NH3 + Undecaprenyl-diphospho-N-acetylmuramoyl--N-acetylglucosamine-L-ala-D-glu-meso-2-6-diaminopimeloyl-D-ala-D-ala => Undecaprenyl-diphospho-N-acetylmuramoyl-(N-acetylglucosamine)-L-alanyl-D-glutaminyl-meso-2,6-diaminopimeloyl-D-alanyl-D-alanine + ADP + Phosphate + H+  (c0lr)
   Genes: fig|6666666.1104740.peg.2209

651. adenylate kinase (Inorganic triphosphate)
   AMP + Triphosphate <=> ADP + PPi  (c0lr)
   Genes: fig|6666666.1104740.peg.1587

652. rxn04133
   H2O + 5-Hydroxyisourate => CO2 + H+ + Allantoin  (c0lr)
   Genes: unknown gene

653. Acetamide amidohydrolase, EC 3.5.1.4
   Acetamide + H2O => NH3 + Acetate  (c0lr)
   Genes: fig|6666666.1104740.peg.418

654. hydrogen peroxide reductase (thioredoxin), EC 1.11.1.-
   H2O2 + trdrd => 2 H2O + trdox  (c0lr)
   Genes: fig|6666666.1104740.peg.1763 or fig|6666666.1104740.peg.1439 or fig|6666666.1104740.peg.1391

655. trans-Octodec-2-enoyl-ACP:NAD+ oxidoreductase (A-specific), EC 1.3.1.0
   trans-Octodec-2-enoyl-ACP + NADH + H+ => NAD + Octodecanoyl-ACP  (c0lr)
   Genes: fig|6666666.1104740.peg.1453

656. isotetradecanoyl-Diacylglycerol kinase, EC 2.7.1.107
   1,2-Diisotetradecanoyl-sn-glycerol + ATP <=> ADP + 1,2-diisotetradecanoyl-sn-glycerol 3-phosphate  (c0lr)
   Genes: fig|6666666.1104740.peg.822

657. isotetradecanoyl-phosphatidate cytidylyltransferase, EC 2.7.7.41
   1,2-diisotetradecanoyl-sn-glycerol 3-phosphate + CTP <=> PPi + H+ + CDP-1,2-diisotetradecanoylglycerol  (c0lr)
   Genes: fig|6666666.1104740.peg.1240

658. isotetradecanoyl-CDPdiacylglycerol-serine O-phosphatidyltransferase, EC 2.7.8.8
   CDP-1,2-diisotetradecanoylglycerol + L-Serine => Diisotetradecanoylphosphatidylserine + CMP + 2 H+  (c0lr)
   Genes: fig|6666666.1104740.peg.1845

659. isotetradecanoyl-phosphatidylserine decarboxylase, EC 4.1.1.65
   2 H+ + Diisotetradecanoylphosphatidylserine <=> Diisotetradecanoylphosphatidylethanolamine + CO2  (c0lr)
   Genes: fig|6666666.1104740.peg.1846

660. diacylglycerol kinase (n-C14:0), EC 2.7.1.107
   1,2-Diacyl-sn-glycerol ditetradecanoyl + ATP <=> ADP + 1,2-ditetradecanoyl-sn-glycerol 3-phosphate  (c0lr)
   Genes: fig|6666666.1104740.peg.822

661. CDP-diacylglycerol synthetase (n-C14:0), EC 2.7.7.41
   1,2-ditetradecanoyl-sn-glycerol 3-phosphate + CTP <=> PPi + H+ + CDP-1,2-ditetradecanoylglycerol  (c0lr)
   Genes: fig|6666666.1104740.peg.1240

662. Phosphatidylserine syntase (n-C14:0), EC 2.7.8.8
   CDP-1,2-ditetradecanoylglycerol + L-Serine => phosphatidylserine ditetradecanoyl + CMP + 2 H+  (c0lr)
   Genes: fig|6666666.1104740.peg.1845

663. Phosphatidylserine decarboxylase (n-C14:0), EC 4.1.1.65
   2 H+ + phosphatidylserine ditetradecanoyl <=> phosphatidylethanolamine ditetradecanoyl + CO2  (c0lr)
   Genes: fig|6666666.1104740.peg.1846

664. 2 dehydropantoate formaldehyde lyase 3 methyl 2 oxobutanoate forming, EC 2.1.2.11, 4.1.2.12
   2-Dehydropantoate <=> Formaldehyde + 3-Methyl-2-oxobutanoate  (c0lr)
   Genes: fig|6666666.1104740.peg.1016

665. formaldehyde:NAD+ oxidoreductase (mycothiol-formylating), EC 1.2.1.-, 1.2.1.66
   Formaldehyde + Mycothiol + NAD <=> S-Formylmycothiol + NADH + H+  (c0lr)
   Genes: fig|6666666.1104740.peg.1033

666. diacylglycerol kinase (n-C16:1), EC 2.7.1.107
   1,2-Diacyl-sn-glycerol dihexadec-9-enoyl + ATP <=> ADP + 1,2-dihexadec-9-enoyl-sn-glycerol 3-phosphate  (c0lr)
   Genes: fig|6666666.1104740.peg.822

667. CDP-diacylglycerol synthetase (n-C16:1), EC 2.7.7.41
   1,2-dihexadec-9-enoyl-sn-glycerol 3-phosphate + CTP <=> PPi + H+ + CDP-1,2-dihexadec-9-enoylglycerol  (c0lr)
   Genes: fig|6666666.1104740.peg.1240

668. Phosphatidylserine syntase (n-C16:1), EC 2.7.8.8
   CDP-1,2-dihexadec-9-enoylglycerol + L-Serine => phosphatidylserine dihexadec-9-enoyl + CMP + 2 H+  (c0lr)
   Genes: fig|6666666.1104740.peg.1845

669. Phosphatidylserine decarboxylase (n-C16:1), EC 4.1.1.65
   2 H+ + phosphatidylserine dihexadec-9-enoyl <=> phosphatidylethanolamine dihexadec-9enoyl + CO2  (c0lr)
   Genes: fig|6666666.1104740.peg.1846

670. TECA4S
   H2O + 30 UDP-N-acetyl-D-galactosamine + 30 UDP-glucose => tcam + 30 UDP + 30 UMP + 30 H+  (c0lr)
   Genes: unknown gene

671. 2-octaprenyl-6-methoxyphenol hydroxylase
   2-Octaprenyl-6-methoxyphenol + O2 => 2-Octaprenyl-6-methoxy-1,4-benzoquinone + H2O  (c0lr)
   Genes: unknown gene

672. trans-hexaprenyltranstransferase, EC 2.5.1.-, 2.5.1.30
   all-trans-Hexaprenyl diphosphate + Isopentenyldiphosphate => PPi + all-trans-Heptaprenyl diphosphate + H+  (c0lr)
   Genes: unknown gene

673. rxn12008, EC 2.5.1.-
   all-trans-Heptaprenyl diphosphate + Isopentenyldiphosphate => PPi + H+ + Farnesylfarnesylgeraniol  (c0lr)
   Genes: unknown gene

674. 2-octaprenylphenol hydroxylase
   2 2-Octaprenylphenol + O2 => 2 2-Octaprenyl-6-hydroxyphenol  (c0lr)
   Genes: unknown gene

675. Adenosine 3 5 bisphosphate 3 phosphohydrolase, EC 3.1.3.7
   Adenosine 3-5-bisphosphate + H2O => Phosphate + AMP  (c0lr)
   Genes: unknown gene

676. anteisoheptadecanoyl-UDP-glucosyltransferase (monoglucosyl)
   1,2-Dianteisoheptadecanoyl-sn-glycerol + UDP-glucose => Monoglucosyl-1,2 dianteisoheptadecanoylglycerol + UDP  (c0lr)
   Genes: unknown gene

677. anteisoheptadecanoyl-UDP-glucosyltransferase (diglucosyl)
   Monoglucosyl-1,2 dianteisoheptadecanoylglycerol + UDP-glucose => Diglucosyl-1,2 dianteisoheptadecanoylglycerol + UDP  (c0lr)
   Genes: unknown gene

678. anteisoheptadecanoyl-lipoteichoic acid synthesis (n=24), linked, unsubstituted, EC 2.7.8.12
   24 CDPglycerol + Diglucosyl-1,2 dianteisoheptadecanoylglycerol => 24 CMP + Anteisoheptadecanoyllipoteichoic acid (n=24), linked, unsubstituted + 24 H+  (c0lr)
   Genes: unknown gene

679. anteisoheptadecanoyl-lipoteichoic acid synthesis (n=24), unlinked, D-alanine substituted
   Anteisoheptadecanoyllipoteichoic acid (n=24), linked, unsubstituted + 24 ATP + 24 D-Alanine => Anteisoheptadecanoyllipoteichoic acid (n=24), linked, D-alanine substituted + 24 PPi + 24 AMP + 48 H+  (c0lr)
   Genes: fig|6666666.1104740.peg.1780

680. anteisoheptadecanoyl-lipoteichoic acid synthesis (n=24), linked, N-acetylglucosamine substituted, EC 2.7.8.-
   Anteisoheptadecanoyllipoteichoic acid (n=24), linked, unsubstituted + 24 UDP-N-acetylglucosamine => Anteisoheptadecanoyllipoteichoic acid (n=24), linked, N-acetyl-D-glucosamine + 24 UDP  (c0lr)
   Genes: unknown gene

681. anteisoheptadecanoyl-lipoteichoic acid synthesis (n=24), linked, glucose substituted, EC 2.4.1.52
   24 UDP-glucose + Anteisoheptadecanoyllipoteichoic acid (n=24), linked, unsubstituted => Anteisoheptadecanoyllipoteichoic acid (n=24), linked, glucose substituted + 24 UDP  (c0lr)
   Genes: unknown gene

682. isoheptadecanoyl-UDP-glucosyltransferase (monoglucosyl)
   1,2-Diisoheptadecanoyl-sn-glycerol + UDP-glucose => Monoglucosyl-1,2 diisoheptadecanoylglycerol + UDP  (c0lr)
   Genes: unknown gene

683. isoheptadecanoyl-UDP-glucosyltransferase (diglucosyl)
   Monoglucosyl-1,2 diisoheptadecanoylglycerol + UDP-glucose => Diglucosyl-1,2 diisoheptadecanoylglycerol + UDP  (c0lr)
   Genes: unknown gene

684. isoheptadecanoyl-lipoteichoic acid synthesis (n=24), linked, unsubstituted, EC 2.7.8.12
   Diglucosyl-1,2 diisoheptadecanoylglycerol + 24 CDPglycerol => 24 H+ + Isoheptadecanoyllipoteichoic acid (n=24), linked, unsubstituted + 24 CMP  (c0lr)
   Genes: unknown gene

685. isoheptadecanoyl-lipoteichoic acid synthesis (n=24), unlinked, D-alanine substituted
   Isoheptadecanoyllipoteichoic acid (n=24), linked, unsubstituted + 24 ATP + 24 D-Alanine => Isoheptadecanoyllipoteichoic acid (n=24), linked, D-alanine substituted + 24 PPi + 24 AMP + 48 H+  (c0lr)
   Genes: fig|6666666.1104740.peg.1780

686. isoheptadecanoyl-lipoteichoic acid synthesis (n=24), linked, N-acetylglucosamine substituted, EC 2.7.8.-
   Isoheptadecanoyllipoteichoic acid (n=24), linked, unsubstituted + 24 UDP-N-acetylglucosamine => Isoheptadecanoyllipoteichoic acid (n=24), linked, N-acetyl-D-glucosamine + 24 UDP  (c0lr)
   Genes: unknown gene

687. isoheptadecanoyl-lipoteichoic acid synthesis (n=24), linked, glucose substituted, EC 2.4.1.52
   Isoheptadecanoyllipoteichoic acid (n=24), linked, unsubstituted + 24 UDP-glucose => Isoheptadecanoyllipoteichoic acid (n=24), linked, glucose substituted + 24 UDP  (c0lr)
   Genes: unknown gene

688. CDP-glycerol:poly(glycerophosphate) glycerophosphotransferase, EC 2.7.8.12
   N-Acetyl-beta-D-mannosaminyl-1,4-N-acetyl-D- glucosaminyldiphosphoundecaprenol + 45 CDPglycerol => Prenol-45n teichoic acid + 45 H+ + 45 CMP  (c0lr)
   Genes: unknown gene

689. D-alanine-poly(phosphoribitol) ligase, EC 6.1.1.13
   Prenol-45n teichoic acid + 45 ATP + 45 D-Alanine => Prenol-45n teichoic acid-alanine substituted + 45 PPi + 45 AMP + 90 H+  (c0lr)
   Genes: (fig|6666666.1104740.peg.1782) and unknown gene and (fig|6666666.1104740.peg.1783) and (fig|6666666.1104740.peg.1780)

690. Poly(glycerol-phosphate) alpha-glucosyltransferase, EC 2.4.1.52
   45 UDP-glucose + Prenol-45n teichoic acid => 45 UDP + Prenol-45n teichoic acid-glucose substituted  (c0lr)
   Genes: unknown gene

691. stearoyl-UDP-glucosyltransferase (monoglucosyl)
   1,2-Diacyl-sn-glycerol dioctadecanoyl + UDP-glucose => Monoglucosyl-1,2 distearoylglycerol + UDP  (c0lr)
   Genes: unknown gene

692. stearoyl-UDP-glucosyltransferase (diglucosyl)
   Monoglucosyl-1,2 distearoylglycerol + UDP-glucose => Diglucosyl-1,2 distearoylglycerol + UDP  (c0lr)
   Genes: unknown gene

693. stearoyl-lipoteichoic acid synthesis (n=24), linked, unsubstituted, EC 2.7.8.12
   24 CDPglycerol + Diglucosyl-1,2 distearoylglycerol => 24 CMP + 24 H+ + Stearoyllipoteichoic acid (n=24), linked, unsubstituted  (c0lr)
   Genes: unknown gene

694. stearoyl-lipoteichoic acid synthesis (n=24), unlinked, D-alanine substituted
   Stearoyllipoteichoic acid (n=24), linked, unsubstituted + 24 ATP + 24 D-Alanine => Stearoyllipoteichoic acid (n=24), linked, D-alanine substituted + 24 PPi + 24 AMP + 48 H+  (c0lr)
   Genes: fig|6666666.1104740.peg.1780

695. stearoyl-lipoteichoic acid synthesis (n=24), linked, glucose substituted, EC 2.4.1.52
   24 UDP-glucose + Stearoyllipoteichoic acid (n=24), linked, unsubstituted => Stearoyllipoteichoic acid (n=24), linked, glucose substituted + 24 UDP  (c0lr)
   Genes: unknown gene

696. stearoyl-lipoteichoic acid synthesis (n=24), linked, N-acetylglucosamine substituted, EC 2.7.8.-
   Stearoyllipoteichoic acid (n=24), linked, unsubstituted + 24 UDP-N-acetylglucosamine => Stearoyllipoteichoic acid (n=24), linked, N-acetyl-D-glucosamine + 24 UDP  (c0lr)
   Genes: unknown gene

697. cpd00239[b] exchange
   <=> H2S  (extracellular space)

698. 3-isopropylmalate dehydratase, EC 4.2.1.33
   2-Isopropylmalate <=> 3-Isopropylmalate  (c0lr)

699. 3-isopropylmalate dehydrogenase, EC 1.1.1.85
   NAD + 3-Isopropylmalate => NADH + CO2 + 4MOP  (c0lr)

700. protoporphyrinogen oxidase (anaerobic), EC 1.3.3.4
   3 Fumarate + ProtoporphyrinogenIX <=> 3 Succinate + Protoporphyrin  (c0lr)

701. cellulosebreakdown1
   Cellulose + H2O => Cellodextrin  (extracellular space)
   Genes: celZ

702. Biotin synthase, EC 2.8.1.6
   S-Adenosyl-L-methionine + S + Dethiobiotin => L-Methionine + BIOT + 5'-Deoxyadenosine + H+  (c0sr)
   Genes: fig|6666666.1104745.peg.2465

703. Trimethylamine N-oxide reductase (menaquinol 8)
   (CH3)3NO + Menaquinol 8 + H+ <=> (CH3)3N + Menaquinone 8 + H2O  (c0sr)
   Genes: unknown gene and (fig|6666666.1104745.peg.2709) and (fig|6666666.1104745.peg.2714)

704. Trimethylamine N-oxide reductase (demethylmenaquinol 8)
   H+ + (CH3)3NO + 2-Demethylmenaquinol 8 <=> H2O + (CH3)3N + 2-Demethylmenaquinone 8  (c0sr)
   Genes: (fig|6666666.1104745.peg.2714) and (fig|6666666.1104745.peg.2709) and unknown gene

705. quinone reductase, EC 1.6.5.2, 1.6.5.3
   2-Demethylmenaquinone 8 + NADH + H+ => 2-Demethylmenaquinol 8 + NAD  (c0sr)
   Genes: fig|6666666.1104745.peg.1421

706. fumarate reductase, EC 1.3.99.1
   Fumarate + 2-Demethylmenaquinol 8 <=> Succinate + 2-Demethylmenaquinone 8  (c0sr)
   Genes: fig|6666666.1104745.peg.1199 or fig|6666666.1104745.peg.1577 or (unknown gene and (fig|6666666.1104745.peg.1578) and unknown genes or ((fig|6666666.1104745.peg.1199 or fig|6666666.1104745.peg.1577) and (fig|6666666.1104745.peg.1200 or fig|6666666.1104745.peg.1576))

707. fumarate reductase, EC 1.3.99.1
   Fumarate + Menaquinol 8 <=> Succinate + Menaquinone 8  (c0sr)
   Genes: fig|6666666.1104745.peg.1199 or fig|6666666.1104745.peg.1577 or unknown genes and (fig|6666666.1104745.peg.1578)) or ((fig|6666666.1104745.peg.1576 or fig|6666666.1104745.peg.1200) and (fig|6666666.1104745.peg.1199 or fig|6666666.1104745.peg.1577))

708. NADH dehydrogenase (menaquinone-8 & 0 protons), EC 1.6.5.3
   NADH + H+ + Menaquinone 8 => NAD + Menaquinol 8  (c0sr)
   Genes: fig|6666666.1104745.peg.1421

709. Dimethyl sulfoxide reductase (Menaquinol 8)
   DMSO + Menaquinol 8 <=> Methyl sulfide + H2O + Menaquinone 8  (c0sr)
   Genes: unknown gene and (fig|6666666.1104745.peg.2714) and (fig|6666666.1104745.peg.2709)

710. Dimethyl sulfoxide reductase (Demethylmenaquinol 8)
   DMSO + 2-Demethylmenaquinol 8 <=> H2O + Methyl sulfide + 2-Demethylmenaquinone 8  (c0sr)
   Genes: (fig|6666666.1104745.peg.2714) and (fig|6666666.1104745.peg.2709) and unknown gene

711. S-adenosylmethione:2-demethylmenaquinone methyltransferase
   S-Adenosyl-L-methionine + 2-Demethylmenaquinone 8 <=> S-Adenosyl-homocysteine + H+ + Menaquinone 8  (c0sr)
   Genes: unknown gene

712. S-adenosylmethione:2-demthylmenaquinone methyltransferase (menaquinone 7)
   Menaquinone 7 + H+ + S-Adenosyl-homocysteine <=> 2dmmq7 + S-Adenosyl-L-methionine  (c0sr)
   Genes: unknown gene

713. glycerol-3-phosphate dehydrogenase (menaquinone-8), EC 1.1.99.5
   Glycerol-3-phosphate + Menaquinone 8 => Glycerone-phosphate + Menaquinol 8  (c0sr)
   Genes: (fig|6666666.1104745.peg.2670) and (fig|6666666.1104745.peg.2671)

714. L-Lactate dehydrogenase (menaquinone), EC 1.1.2.3
   L-Lactate + Menaquinone 8 => Pyruvate + Menaquinol 8  (c0sr)
   Genes: fig|6666666.1104745.peg.2141 or fig|6666666.1104745.peg.2504

715. glycogen synthase (ADPGlc), EC 2.4.1.21
   glycogen(n-1) + ADPglucose <=> Glycogen + ADP  (c0sr)
   Genes: fig|6666666.1104745.peg.2621

716. 1 4 alpha glucan branching enzyme
   Phosphate + Glycogen => Glucose-1-phosphate + glycogen(n-1)  (c0sr)
   Genes: fig|6666666.1104745.peg.2619 Closed in the default model.

717. biotin-carboxyl-carrier-protein:carbon-dioxide ligase (ADP-forming), EC 6.3.4.14
   H2CO3 + Holo-[carboxylase] + ATP <=> Carboxybiotin-carboxyl-carrier protein + ADP + Phosphate + H+  (c0lr)
   Genes: (fig|6666666.1104740.peg.1222 or fig|6666666.1104740.peg.1225) and (fig|6666666.1104740.peg.1458) and unknown gene and (fig|6666666.1104740.peg.1456)

718. Acetyl-CoA:carbon-dioxide ligase (ADP-forming), EC 6.4.1.2
   Acetyl-CoA + Carboxybiotin-carboxyl-carrier protein => Malonyl-CoA + Holo-[carboxylase]  (c0lr)
   Genes: (fig|6666666.1104740.peg.1455) and (fig|6666666.1104740.peg.1454)

719. glycogen synthase (ADPGlc), EC 2.4.1.21
   glycogen(n-1) + ADPglucose <=> Glycogen + ADP  (c0lr)
   Genes: fig|6666666.1104740.peg.980

720. 1 4 alpha glucan branching enzyme
   Phosphate + Glycogen => Glucose-1-phosphate + glycogen(n-1)  (c0lr)
   Genes: fig|6666666.1104740.peg.979 Closed in the default model.

721. L-Lactate dehydrogenase (menaquinone), EC 1.1.2.3
   Menaquinone 8 + L-Lactate => Menaquinol 8 + Pyruvate  (c0lr)
   Genes: fig|6666666.1104740.peg.2034 or fig|6666666.1104740.peg.1623

722. S-adenosylmethione:2-demthylmenaquinone methyltransferase (menaquinone 7)
   Menaquinone 7 + H+ + S-Adenosyl-homocysteine => 2dmmq7 + S-Adenosyl-L-methionine  (c0lr)
   Genes: unknown gene

723. S-adenosylmethione:2-demethylmenaquinone methyltransferase
   S-Adenosyl-L-methionine + 2-Demethylmenaquinone 8 => S-Adenosyl-homocysteine + H+ + Menaquinone 8  (c0lr)
   Genes: unknown gene

724. 1 4 dihydroxy 2 naphthoate octaprenyltransferase
   2dmmq7 + CO2 + H+ + NADH + PPi => 1-4-Dihydroxy-2-naphthoate + all-trans-Heptaprenyl diphosphate + NAD  (c0lr)
   Genes: unknown gene